One subsystem of Lactobacillus sp. FMNP02 (Tjmoutinho/Lactobacillus), a genome-scale metabolic model of Lactobacillus sp. FMNP02: 4 reactions and 2 genes.
The model file names no subsystems; reactions are grouped by the subsystem or pathway that their identifiers have in BiGG, VMH, KEGG or MetaCyc, so a group may be only a fragment of its pathway.

reaction | equation | compartment | EC | gene rule | PMID
5,6,7,8-tetrahydrobiopterin:NAD+ oxidoreductase | NADH + H+ + Dihydrobiopterin ⇌ NAD + Tetrahydrobiopterin | cytosol | 1.5.1.34, 1.6.99.7 | 1590063_._3_._peg_._623 | -
5,6,7,8-tetrahydrobiopterin:NADP+ oxidoreductase | NADPH + H+ + Dihydrobiopterin ⇌ NADP + Tetrahydrobiopterin | cytosol | 1.5.1.34 | 1590063_._3_._peg_._623 | -
7,8-dihydropteroate:L-glutamate ligase (ADP-forming) | ATP + L-Glutamate + Dihydropteroate → ADP + Phosphate + H+ + Dihydrofolate | cytosol | 6.3.2.12, 6.3.2.17 | 1590063_._3_._peg_._443 and 1590063_._3_._peg_._443 | -
Tetrahydrofolate:L-glutamate gamma-ligase (ADP-forming) | ATP + L-Glutamate + Tetrahydrofolate → ADP + Phosphate + H+ + THF-L-glutamate | cytosol | 6.3.2.17 | 1590063_._3_._peg_._443 and 1590063_._3_._peg_._443 | -

Subsystem: Folate biosynthesis